One subsystem of 638849.22 (emmamglass/ProbioticsAndWomensHealth), a genome-scale metabolic model of Pyramidobacter piscolens: 14 reactions and 21 genes.
The model file names no subsystems; reactions are grouped by the subsystem or pathway that their identifiers have in BiGG, VMH, KEGG or MetaCyc, so a group may be only a fragment of its pathway.
Identifiers like tli:Tlie_0370 are KEGG genes, often of other species, which seem to stand in for this genome's matching genes.

1. 4,5-Dihydro-4-oxo-5-imidazolepropanoate hydro-lyase, EC 4.2.1.49
   4-Imidazolone-5-propanoate <-> Urocanate + H2O  (cytosol)
   Genes: tli:Tlie_0370

2. 4-imidazolone-5-propanoate amidohydrolase, EC 3.5.2.7
   H2O + 4-Imidazolone-5-propanoate -> N-Formimino-L-glutamate  (cytosol)
   Genes: tli:Tlie_0372 or mln:A9174_25790 or skr:BRX40_16590

3. 5-Formiminotetrahydrofolate:L-glutamate N-formiminotransferase, EC 2.1.2.5
   5-Formiminotetrahydrofolate + L-Glutamate <-> N-Formimino-L-glutamate + Tetrahydrofolate  (cytosol)
   Genes: abi:Aboo_1135 or tli:Tlie_0373 or ttr:Tter_0694

4. Phosphoribosyladenosine Triphosphate:Pyrophosphate Phosphoribosyltransferase, EC 2.4.2.17
   ATP + PRPP -> Phosphoribosyl-ATP + PPi + H+  (cytosol)
   Genes: amij:EQM06_08360 or abut:Ami103574_12265

5. Phosphoribosyl-Atp Pyrophosphatase, EC 3.6.1.31
   H2O + Phosphoribosyl-ATP -> Phosphoribosyl-AMP + PPi + 2 H+  (cytosol)
   Genes: cpro:CPRO_06170 or vff:VITFI_CDS0187

6. 1-(5-phospho-D-ribosyl)-AMP 1,6-hydrolase, EC 3.5.4.19
   H2O + Phosphoribosyl-AMP <-> phosphoribosylformiminoaicar-phosphate  (cytosol)
   Genes: cpro:CPRO_06170 or vff:VITFI_CDS0187

7. 1-(5-Phosphoribosyl)-5-[(5-Phosphoribosylamino)Methylideneamino]Imidazole-4-Carboxamide Ketol-Isomerase, EC 5.3.1.16
   phosphoribosylformiminoaicar-phosphate <-> phosphoribulosylformimino-AICAR-phosphate  (cytosol)
   Genes: cpro:CPRO_06150

8. GLUTAMIDOTRANS-RXN, EC 2.4.2.-, 4.1.3.-, 4.3.2.10
   L-Glutamine + phosphoribulosylformimino-AICAR-phosphate -> L-Glutamate + H+ + D-erythro-imidazol-glycerol-phosphate + AICAR  (cytosol)
   Genes: cpro:CPRO_06140 or amic:Ami3637_12580

9. 5-Amino-2-oxopentanoate:2-oxoglutarate aminotransferase, EC 2.6.1.9
   imidazole acetol-phosphate + L-Glutamate <-> 2-Oxoglutarate + L-histidinol-phosphate  (cytosol)
   Genes: sbr:SY1_20750 or meg:DKB62_07130

10. HISTIDPHOS-RXN, EC 3.1.3.15
   L-histidinol-phosphate + H2O -> Phosphate + L-Histidinol  (cytosol)
   Genes: rim:ROI_38890 or cpro:CPRO_06180

11. Histidinol dehydrogenase, EC 1.1.1.23
   L-Histidinol + NAD <-> NADH + H+ + L-Histidinal  (cytosol)
   Genes: amic:Ami3637_12605

12. Histidinal dehydrogenase, EC 1.1.1.23
   L-Histidinal + H2O + NAD <-> L-Histidine + NADH + 2 H+  (cytosol)
   Genes: amic:Ami3637_12605

13. L-Histidine Ammonia-Lyase (Urocanate-Forming), EC 4.3.1.3
   L-Histidine -> Urocanate + NH3  (cytosol)
   Genes: tli:Tlie_1023

14. D-erythro-1-(Imidazol-4-yl)glycerol 3-phosphate hydro-lyase, EC 4.2.1.19
   D-erythro-imidazol-glycerol-phosphate -> H2O + imidazole acetol-phosphate  (cytosol)
   Genes: fpla:A4U99_10650

Genes: abi:Aboo_1135, tli:Tlie_0373, ttr:Tter_0694, amic:Ami3637_12605, tli:Tlie_0370, tli:Tlie_0372, mln:A9174_25790, skr:BRX40_16590, rim:ROI_38890, cpro:CPRO_06180, amij:EQM06_08360, abut:Ami103574_12265, sbr:SY1_20750, meg:DKB62_07130, cpro:CPRO_06150, cpro:CPRO_06170, vff:VITFI_CDS0187, fpla:A4U99_10650, cpro:CPRO_06140, amic:Ami3637_12580, tli:Tlie_1023

Subsystem: Histidine metabolism